SRR9206025.asm1 (Gibbons-Lab/2021_microbiome_course_data): Lysine biosynthesis
Organism: an organism or community that the file does not name
7 reactions and 4 genes.
The model file names no subsystems; reactions are grouped by the subsystem or pathway that their identifiers have in BiGG, VMH, KEGG or MetaCyc, so a group may be only a fragment of its pathway.

- 2,3-Dihydrodipicolinate + H+ + Nicotinamide adenine dinucleotide - reduced → Nicotinamide adenine dinucleotide + 2,3,4,5-Tetrahydrodipicolinate in the cytosol. Dihydrodipicolinate reductase (NADH) reversible (EC 1.3.1.26), encoded by k141_37_11.
- Acetyl-CoA + H2O + 2,3,4,5-Tetrahydrodipicolinate ⇌ Coenzyme A + N-Acetyl-L-2-amino-6-oxopimelate in the cytosol. L-2,3,4,5-tetrahydrodipicolinate N2-acetyltransferase (EC 2.3.1.-, 2.3.1.89), encoded by k141_99_89.
- L-Glutamate + N-Acetyl-L-2-amino-6-oxopimelate ⇌ 2-Oxoglutarate + N6-Acetyl-LL-2,6-diaminoheptanedioate in the cytosol. E N-acetyl-L,L-diaminopimelate aminotransferase (EC 2.6.1.-), encoded by k141_85_26.
- Acetyl-CoA + 2-Oxoglutarate + H2O + 2 H+ ⇌ Coenzyme A + 2 Hydroxybutane 1 2 4 tricarboxylate C7H7O7 in the cytosol. AACT, encoded by k141_103_2.
- 2 Hydroxybutane 1 2 4 tricarboxylate C7H7O7 ⇌ Homoisocitrate C7H7O7 in the cytosol. HCITI, no gene assigned.
- Homoisocitrate C7H7O7 + Nicotinamide adenine dinucleotide ⇌ 2 Oxoadipate + CO2 + 3 H+ + Nicotinamide adenine dinucleotide - reduced in the cytosol. HICITD, encoded by k141_103_2.
- H2O + N6-Acetyl-LL-2,6-diaminoheptanedioate ⇌ LL-2,6-Diaminoheptanedioate + Acetate in the cytosol. N-acetyl-L,L-diaminopimelate deacetylase (EC 3.5.1.47), no gene assigned.

Genes: k141_103_2, k141_85_26, k141_37_11, k141_99_89